Nucleotide Salvage Pathways in Lactococcus lactis
Subsystem of lactis_Fisetin (AndrasHartmann/OptPipe), a genome-scale metabolic model of Lactococcus lactis. It holds 27 reactions and 9 genes.

1. Deoxyadenosine deaminase (DADA), EC 3.5.4.4
   Deoxyadenosine + H2O + H => Deoxyinosine + Ammonium  (cytoplasm)
   Genes: llmg_0299

2. purine nucleoside phosphorylase Deoxyinosine (PUNP6), EC 2.4.2.1, 2.4.2.4
   Deoxyinosine + Phosphate <=> 2 Deoxy D ribose 1 phosphate + Hypoxanthine  (cytoplasm)
   Genes: llmg_1599

3. purine nucleoside phosphatase deoxyuridine (DURIPP), EC 2.4.2.1, 2.4.2.2, 2.4.2.3
   Deoxyuridine + Phosphate <=> 2 Deoxy D ribose 1 phosphate + Uracil  (cytoplasm)
   Genes: llmg_1720

4. purine nucleoside phosphorylase Deoxyadenosine (PUNP2), EC 2.4.2.1
   Deoxyadenosine + Phosphate <=> 2 Deoxy D ribose 1 phosphate + Adenine  (cytoplasm)
   Genes: llmg_1599

5. purine nucleoside phosphorylase Deoxyguanosine (PUNP4), EC 2.4.2.1, 2.4.2.4
   Deoxyguanosine + Phosphate <=> 2 Deoxy D ribose 1 phosphate + Guanine  (cytoplasm)
   Genes: llmg_1599

6. purine nucleoside phosphorylase Guanosine (PUNP3), EC 2.4.2.1, 2.4.2.15
   Guanosine + Phosphate <=> Guanine + alpha D Ribose 1 phosphate  (cytoplasm)
   Genes: llmg_1599

7. purine nucleoside phosphorylase Adenosine (PUNP1), EC 2.4.2.1
   Adenosine + Phosphate <=> Adenine + alpha D Ribose 1 phosphate  (cytoplasm)
   Genes: llmg_1599

8. purine nucleoside phosphorylase Inosine (PUNP5), EC 2.4.2.1, 2.4.2.15
   Inosine + Phosphate <=> Hypoxanthine + alpha D Ribose 1 phosphate  (cytoplasm)
   Genes: llmg_1599

9. purine nucleoside phosphorylase Xanthosine (PUNP7), EC 2.4.2.-, 2.4.2.1
   Phosphate + Xanthosine <=> alpha D Ribose 1 phosphate + Xanthine  (cytoplasm)
   Genes: llmg_1599

10. deoxyuridine kinase ATPDeoxyuridine (DURIK1), EC 2.7.1.145, 2.7.1.21
   ATP + Deoxyuridine => ADP + dUMP + H  (cytoplasm)
   Genes: llmg_0555

11. nucleoside diphosphate kinase ATPGDP (NDPK1), EC 2.7.4.6
   ATP + GDP <=> ADP + GTP  (cytoplasm)
   Genes: llmg_1119

12. nucleoside diphosphate kinase ATPUDP (NDPK2), EC 2.7.4.6
   ATP + UDP <=> ADP + UTP  (cytoplasm)

13. ribonucleoside triphosphate reductase UTP (RNTR4), EC 1.17.4.2
   Reduced_thioredoxin + UTP => dUTP + H2O + Oxidized_thioredoxin  (cytoplasm)
   Genes: llmg_1542 or llmg_0281

14. nucleoside diphosphate kinase ATPdUDP (NDPK6), EC 2.7.4.6
   ATP + dUDP <=> ADP + dUTP  (cytoplasm)

15. nucleoside diphosphate kinase ATPCDP (NDPK3), EC 2.7.4.6
   ATP + CDP <=> ADP + CTP  (cytoplasm)
   Genes: llmg_1119

16. ribonucleoside triphosphate reductase CTP (RNTR3), EC 1.17.4.2
   CTP + Reduced_thioredoxin => dCTP + H2O + Oxidized_thioredoxin  (cytoplasm)
   Genes: llmg_1542 or llmg_0281

17. nucleoside diphosphate kinase ATPdCDP (NDPK7), EC 2.7.4.6
   ATP + dCDP <=> ADP + dCTP  (cytoplasm)

18. nucleoside diphosphate kinase ATPdTDP (NDPK4), EC 2.7.4.6
   ATP + dTDP <=> ADP + dTTP  (cytoplasm)

19. ribonucleoside diphosphate reductase ADP (RNDR1), EC 1.17.4.1
   ADP + Reduced_thioredoxin => dADP + H2O + Oxidized_thioredoxin  (cytoplasm)
   Genes: llmg_1543 and llmg_1544

20. nucleoside diphosphate kinase ATPdADP (NDPK8), EC 2.7.4.6
   ATP + dADP <=> ADP + dATP  (cytoplasm)

21. ribonucleoside diphosphate reductase GDP (RNDR2), EC 1.17.4.1
   GDP + Reduced_thioredoxin => dGDP + H2O + Oxidized_thioredoxin  (cytoplasm)
   Genes: llmg_1543 and llmg_1544

22. nucleoside diphosphate kinase ATPdGDP (NDPK5), EC 2.7.4.6
   ATP + dGDP <=> ADP + dGTP  (cytoplasm)

23. ribonucleoside diphosphate reductase CDP (RNDR3), EC 1.17.4.1
   CDP + Reduced_thioredoxin => dCDP + H2O + Oxidized_thioredoxin  (cytoplasm)
   Genes: llmg_1543 and llmg_1544

24. ribonucleoside diphosphate reductase UDP (RNDR4), EC 1.17.4.1
   Reduced_thioredoxin + UDP => dUDP + H2O + Oxidized_thioredoxin  (cytoplasm)
   Genes: llmg_1543 and llmg_1544

25. ribonucleoside triphosphate reductase ATP (RNTR1), EC 1.17.4.2
   ATP + Reduced_thioredoxin => dATP + H2O + Oxidized_thioredoxin  (cytoplasm)
   Genes: llmg_1542 or llmg_0281

26. ribonucleoside triphosphate reductase GTP (RNTR2), EC 1.17.4.2
   GTP + Reduced_thioredoxin => dGTP + H2O + Oxidized_thioredoxin  (cytoplasm)
   Genes: llmg_1542 or llmg_0281

27. thymidine kinase ATPthymidine (TMDK1), EC 2.7.1.145, 2.7.1.21
   ATP + Thymidine => ADP + dTMP + H  (cytoplasm)
   Genes: llmg_0555

Genes: llmg_0299, llmg_0555, llmg_1720, llmg_1119, llmg_1599, llmg_1543, llmg_1544, llmg_1542, llmg_0281